2014_08_27_model (marichards/methanococcus): Exchange and demand reactions
Organism: an organism or community that the file does not name
45 reactions.

Boundary reactions, extracellular space, both ways: Mg; Phosphate; H; K; Na; Fe2; Cl-; Sulfate; Co2; Thiamin; H2O; CO2; Nicotinamide_ribonucleotide; Folate; Ca2; octadecenoate; NH3; Acetate.
Boundary reactions, extracellular space, leaves the system: Nitrate; L-Proline; Taurine; BET; HYXN; Formate; Cytosine; Uracil; Urea; fe3; Zn2; ddca; Cu2; Spermine; Mn2; Dephospho-CoA; Menaquinone_7; Cobinamide; Octadecanoate (n-C18:0); Oxidized_glutathione; Myristic_acid.
Boundary reactions, extracellular space, closed by default: L-Glutamine; O2.
Boundary reactions, cytosol, leaves the system: glycogenn-1; Biomass; EX_Methane.
Boundary reactions, cytosol, enters the system: H2.